Cell wall biosynthesis in Clostridiaceae nov ERR2230154
Subsystem of AGORA2 Clostridiaceae nov ERR2230154, a genome-scale metabolic model of Clostridiaceae nov ERR2230154, version 2.01. It holds 38 reactions and 18 genes.

1. CDP-glycerol polyglycerophosphate glycerophosphotransferase (CDPGLYCGPT)
   N-Acetyl-beta-D-mannosaminyl-1,4-N-acetyl-D- glucosaminyldiphosphoundecaprenol + 45 CDPglycerol ⇌ 45 CMP + 45 H+ + Prenol-45n teichoic acid  (cytosol)
   MetaNetX MNXR28650

2. D-alanine-polyphosphoribitol ligase (ALAPGPL)
   45 D-alanine + 45 ATP + Prenol-45n teichoic acid → 45 AMP + 45 H2O + 45 Diphosphate + Prenol-45n teichoic acid-alanine substituted  (cytosol)
   MetaNetX MNXR28649

3. Teichoic acid D-alanine substituted export (TECAAE)
   Peptidoglycan polymer (n-1 subunits) + Prenol-45n teichoic acid-alanine substituted ⇌ glycerol teichoic acid (n=45), linked, D-ala substituted + Undecaprenyl phosphate  (cytosol)
   MetaNetX MNXR28654

4. UDP-N-acetylglucosamine:undecaprenylphosphate N-acetylglucosamine -1-phosphate transferase (ACGAMT), EC 2.7.8.33
   UDP-N-acetyl-alpha-D-glucosamine(2-) + Undecaprenyl phosphate → UMP + Undecaprenyl diphospho N-acetyl-glucosamine  (cytosol)
   Genes: ERR2230154.contigs.RAST.CDS.2461
   MetaNetX MNXR81467

5. Minor teichoic acid synthesis (n=30) (TECA4S)
   H2O + 30 UDP-N-acetyl-D-galactosamine(2-) + 30 UDPglucose ⇌ minor teichoic acid (acetylgalactosamine glucose phosphate, n=30) + 30 UDP + 30 UMP  (cytosol)
   MetaNetX MNXR84311

6. phospho-N-acetylmuramoyl-pentapeptide-transferase (gamma-glutamate) (PAPPT2), EC 2.7.8.13
   UDP-N-acetylmuramoyl-L-alanyl-gamma-D-glutamyl-L-lysyl-D-alanyl-D-alanine + Undecaprenyl phosphate → Undecaprenyl-diphospho-N-acetylmuramoyl-L-alanyl-gamma-D-glutamyl-L-lysyl-D-alanyl-D-alanine + UMP  (cytosol)
   Genes: ERR2230154.contigs.RAST.CDS.2852
   MetaNetX MNXR55822

7. UDP-N-acetylglucosamine-N-acetylmuramyl-(pentapeptide)pyrophosphoryl-undecaprenol N-acetylglucosamine transferase (UAGPT2), EC 2.4.1.227
   Undecaprenyl-diphospho-N-acetylmuramoyl-L-alanyl-gamma-D-glutamyl-L-lysyl-D-alanyl-D-alanine + UDP-N-acetyl-alpha-D-glucosamine(2-) → H+ + Undecaprenyl-diphospho-N-acetylmuramoyl-(N-acetylglucosamine)-L-alanyl-gamma-D-glutamyl-L-lysyl-D-alanyl-D-alanine + UDP  (cytosol)
   Genes: ERR2230154.contigs.RAST.CDS.3452
   MetaNetX MNXR55984

8. glutamine synthetase (uaaGgla) (GLNSP2), EC 6.3.1.2
   ATP + Ammonium + Undecaprenyl-diphospho-N-acetylmuramoyl-(N-acetylglucosamine)-L-alanyl-gamma-D-glutamyl-L-lysyl-D-alanyl-D-alanine → ADP + H+ + phosphate + Undecaprenyl-diphospho-N-acetylmuramoyl-(N-acetylglucosamine)-L-alanyl-D-isoglutaminyl-L-lysyl-D-alanyl-D-alanine  (cytosol)
   Genes: ERR2230154.contigs.RAST.CDS.2964
   MetaNetX MNXR83020

9. phospho-N-acetylmuramoyl-pentapeptide-transferase (meso-2,6-diaminopimelate) (PAPPT3), EC 2.7.8.13
   Undecaprenyl phosphate + UDP-N-acetylmuramoyl-L-alanyl-D-glutamyl-meso-2,6-diaminopimeloyl-D-alanyl-D-alanine → Undecaprenyl-diphospho-N-acetylmuramoyl-L-alanyl-D-glutamyl-meso-2,6-diaminopimeloyl-D-alanyl-D-alanine + UMP  (cytosol)
   Genes: ERR2230154.contigs.RAST.CDS.2852
   MetaNetX MNXR4101

10. UDP-N-acetylglucosamine-N-acetylmuramyl-(pentapeptide)pyrophosphoryl-undecaprenol N-acetylglucosamine transferase (UAGPT3), EC 2.4.1.227
   UDP-N-acetyl-alpha-D-glucosamine(2-) + Undecaprenyl-diphospho-N-acetylmuramoyl-L-alanyl-D-glutamyl-meso-2,6-diaminopimeloyl-D-alanyl-D-alanine → H+ + Undecaprenyl-diphospho-N-acetylmuramoyl-(N-acetylglucosamine)-L-ala-D-glu-meso-2,6-diaminopimeloyl-D-ala-D-ala + UDP  (cytosol)
   Genes: ERR2230154.contigs.RAST.CDS.3452
   MetaNetX MNXR55985

11. glutamine synthetase (uaagmda) (GLNSP3), EC 6.3.1.2
   ATP + Ammonium + Undecaprenyl-diphospho-N-acetylmuramoyl-(N-acetylglucosamine)-L-ala-D-glu-meso-2,6-diaminopimeloyl-D-ala-D-ala → ADP + H+ + phosphate + Undecaprenyl-diphospho-N-acetylmuramoyl-(N-acetylglucosamine)-L-alanyl-D-glutaminyl-meso-2,6-diaminopimeloyl-D-alanyl-D-alanine  (cytosol)
   Genes: ERR2230154.contigs.RAST.CDS.2964
   MetaNetX MNXR83021

12. Peptidoglycan subunit synthesis (PEPGLY)
   Peptidoglycan polymer (n-1 subunits) + H+ + Undecaprenyl-diphospho-N-acetylmuramoyl-(N-acetylglucosamine)-L-ala-D-glu-meso-2,6-diaminopimeloyl-D-ala-D-ala → Peptidoglycan polymer (n subunits) + CO2 + Undecaprenyl diphosphate  (cytosol)
   Genes: ERR2230154.contigs.RAST.CDS.3297
   MetaNetX MNXR67415

13. undecaprenyl-diphosphatase (UDCPDP), EC 3.6.1.27
   H2O + Undecaprenyl diphosphate → H+ + phosphate + Undecaprenyl phosphate  (cytosol)
   Genes: ERR2230154.contigs.RAST.CDS.2269
   MetaNetX MNXR55989

14. Teichoic acid glucose substituted export (TECAGE)
   Peptidoglycan polymer (n-1 subunits) + Prenol-45n teichoic acid-glucose substituted ⇌ glycerol teichoic acid (n=45), linked, glucose substituted + Undecaprenyl phosphate  (cytosol)
   MetaNetX MNXR28653

15. Teichoic acid unsubstituted export (TECAUE)
   Peptidoglycan polymer (n-1 subunits) + Prenol-45n teichoic acid ⇌ glycerol teichoic acid (n=45), linked, unsubstituted + Undecaprenyl phosphate  (cytosol)
   MetaNetX MNXR28652

16. Polyglycerol-phosphate alpha-glucosyltransferase (PGPGT)
   Prenol-45n teichoic acid + 45 UDPglucose ⇌ 45 H+ + Prenol-45n teichoic acid-glucose substituted + 45 UDP  (cytosol)
   MetaNetX MNXR80491

17. glucosamine-1-phosphate N-acetyltransferase (G1PACT), EC 2.3.1.157
   Acetyl-CoA + D-Glucosamine 1-phosphate → N-Acetyl-D-glucosamine 1-phosphate + CoA + H+  (cytosol)
   Genes: ERR2230154.contigs.RAST.CDS.1211 and ERR2230154.contigs.RAST.CDS.1211
   MetaNetX MNXR2417

18. glutamine synthetase (uaaAgld) (GLNSP1), EC 6.3.1.2
   ATP + Ammonium + Undecaprenyl-diphospho-N-acetylmuramoyl-(N-acetylglucosamine)-L-alanyl-D-glutamyl-L-lysyl-D-alanyl-D-alanine → ADP + H+ + phosphate + Undecaprenyl-diphospho-N-acetylmuramoyl-(N-acetylglucosamine)-L-alanyl-D-glutaminyl-L-lysyl-D-alanyl-D-alanine  (cytosol)
   Genes: ERR2230154.contigs.RAST.CDS.2964
   MetaNetX MNXR83019

19. Hexadecanoyl(palmitoyl)-glycerol-3-phosphate O-acyltransferase (HDG3PACT)
   Glycerol 3-phosphate + fa6coa,Iso-C16:0 CoA Isohexadecanoyl-CoA ⇌ 1-hexadecanoyl-sn-glycerol 3-phosphate + CoA  (cytosol)
   Genes: ERR2230154.contigs.RAST.CDS.1870 and ERR2230154.contigs.RAST.CDS.2065
   MetaNetX MNXR80496

20. phosphoglucosamine mutase (PGAMT), EC 5.4.2.10
   D-Glucosamine 1-phosphate ⇌ D-Glucosamine 6-phosphate  (cytosol)
   Genes: ERR2230154.contigs.RAST.CDS.853
   MetaNetX MNXR4183

21. Stearoyl-glycerol-3-phosphate O-acyltransferase (SGAT)
   Glycerol 3-phosphate + Stearoyl-CoA (n-C18:0CoA) → 1-octadecanoyl-sn-glycerol 3-phosphate + CoA  (cytosol)
   Genes: ERR2230154.contigs.RAST.CDS.1870 and ERR2230154.contigs.RAST.CDS.2065
   MetaNetX MNXR92341

22. Tetradecanoyl-CoA(myristoyl)-glycerol-3-phosphate O-acyltransferase (TDG3PACT)
   Glycerol 3-phosphate + Tetradecanoyl-CoA (n-C14:0CoA) ⇌ 1-tetradecanoyl-sn-glycerol 3-phosphate + CoA  (cytosol)
   Genes: ERR2230154.contigs.RAST.CDS.1870 and ERR2230154.contigs.RAST.CDS.2065
   MetaNetX MNXR28660

23. DTDP-4-Dehydrorhamnose 3, 5-Epimerase (TDPDRE), EC 5.1.3.13
   dTDP-4-dehydro-6-deoxy-alpha-D-glucose(2-) → dTDP-4-dehydro-6-deoxy-L-mannose(2-)  (cytosol)
   Genes: ERR2230154.contigs.RAST.CDS.1562
   MetaNetX MNXR74752

24. myristoyl-lipoteichoic acid synthesis (n=24), linked, N-acetylglucosamine substituted (TECA5S140), EC 2.7.8.-
   Myristoyllipoteichoic acid (n=24), linked, unsubstituted + 24 UDP-N-acetyl-alpha-D-glucosamine(2-) ⇌ 24 H+ + Myristoyllipoteichoic acid (n=24), linked, N-acetyl-D-glucosamine + 24 UDP  (cytosol)
   Genes: ERR2230154.contigs.RAST.CDS.2461
   MetaNetX MNXR67455

25. palmitoyl-lipoteichoic acid synthesis (n=24), linked, N-acetylglucosamine substituted (TECA5S160), EC 2.7.8.-
   Palmitoyllipoteichoic acid (n=24), linked, unsubstituted + 24 UDP-N-acetyl-alpha-D-glucosamine(2-) ⇌ 24 H+ + Palmitoyllipoteichoic acid (n=24), linked, N-acetyl-D-glucosamine + 24 UDP  (cytosol)
   Genes: ERR2230154.contigs.RAST.CDS.2461
   MetaNetX MNXR67454

26. stearoyl-lipoteichoic acid synthesis (n=24), linked, N-acetylglucosamine substituted (TECA5S180), EC 2.7.8.-
   Stearoyllipoteichoic acid (n=24), linked, unsubstituted + 24 UDP-N-acetyl-alpha-D-glucosamine(2-) ⇌ 24 H+ + Stearoyllipoteichoic acid (n=24), linked, N-acetyl-D-glucosamine + 24 UDP  (cytosol)
   Genes: ERR2230154.contigs.RAST.CDS.2461
   MetaNetX MNXR67456

27. anteisopentadecanoyl-lipoteichoic acid synthesis (n=24), linked, N-acetylglucosamine substituted (TECA5SAI15), EC 2.7.8.-
   Anteisopentadecanoyllipoteichoic acid (n=24), linked, unsubstituted + 24 UDP-N-acetyl-alpha-D-glucosamine(2-) ⇌ Anteisopentadecanoyllipoteichoic acid (n=24), linked, N-acetyl-D-glucosamine + 24 H+ + 24 UDP  (cytosol)
   Genes: ERR2230154.contigs.RAST.CDS.2461
   MetaNetX MNXR67461

28. anteisoheptadecanoyl-lipoteichoic acid synthesis (n=24), linked, N-acetylglucosamine substituted (TECA5SAI17), EC 2.7.8.-
   Anteisoheptadecanoyllipoteichoic acid (n=24), linked, unsubstituted + 24 UDP-N-acetyl-alpha-D-glucosamine(2-) ⇌ Anteisoheptadecanoyllipoteichoic acid (n=24), linked, N-acetyl-D-glucosamine + 24 H+ + 24 UDP  (cytosol)
   Genes: ERR2230154.contigs.RAST.CDS.2461
   MetaNetX MNXR67458

29. isotetradecanoyl-lipoteichoic acid synthesis (n=24), linked, N-acetylglucosamine substituted (TECA5SI14), EC 2.7.8.-
   Isotetradecanoyllipoteichoic acid (n=24), linked, unsubstituted + 24 UDP-N-acetyl-alpha-D-glucosamine(2-) ⇌ 24 H+ + Isotetradecanoyllipoteichoic acid (n=24), linked, N-acetyl-D-glucosamine + 24 UDP  (cytosol)
   Genes: ERR2230154.contigs.RAST.CDS.2461
   MetaNetX MNXR67459

30. isopentadecanoyl-lipoteichoic acid synthesis (n=24), linked, N-acetylglucosamine substituted (TECA5SI15), EC 2.7.8.-
   Isopentadecanoyllipoteichoic acid (n=24), linked, unsubstituted + 24 UDP-N-acetyl-alpha-D-glucosamine(2-) ⇌ 24 H+ + Isopentadecanoyllipoteichoic acid (n=24), linked, N-acetyl-D-glucosamine + 24 UDP  (cytosol)
   Genes: ERR2230154.contigs.RAST.CDS.2461
   MetaNetX MNXR67460

31. isohexadecanoyl-lipoteichoic acid synthesis (n=24), linked, N-acetylglucosamine substituted (TECA5SI16), EC 2.7.8.-
   Isohexadecanoyllipoteichoic acid (n=24), linked, unsubstituted + 24 UDP-N-acetyl-alpha-D-glucosamine(2-) ⇌ 24 H+ + Isohexadecanoyllipoteichoic acid (n=24), linked, N-acetyl-D-glucosamine + 24 UDP  (cytosol)
   Genes: ERR2230154.contigs.RAST.CDS.2461
   MetaNetX MNXR67462

32. isoheptadecanoyl-lipoteichoic acid synthesis (n=24), linked, N-acetylglucosamine substituted (TECA5SI17), EC 2.7.8.-
   Isoheptadecanoyllipoteichoic acid (n=24), linked, unsubstituted + 24 UDP-N-acetyl-alpha-D-glucosamine(2-) ⇌ 24 H+ + Isoheptadecanoyllipoteichoic acid (n=24), linked, N-acetyl-D-glucosamine + 24 UDP  (cytosol)
   Genes: ERR2230154.contigs.RAST.CDS.2461
   MetaNetX MNXR67457

33. UDP-N-acetylenolpyruvoylglucosamine reductase (UAPGR), EC 1.1.1.158
   H+ + NADPH + UDP-N-acetyl-3-O-(1-carboxyvinyl)-D-glucosamine → NADP+ + UDP-N-acetylmuramate  (cytosol)
   Genes: ERR2230154.contigs.RAST.CDS.1471
   MetaNetX MNXR55988

34. UDP-N-acetylmuramoyl-L-alanine synthetase (UAMAS), EC 6.3.2.8
   L-alanine + ATP + UDP-N-acetylmuramate → ADP + H+ + phosphate + UDP-N-acetylmuramoyl-L-alanine  (cytosol)
   Genes: ERR2230154.contigs.RAST.CDS.1208
   MetaNetX MNXR55986

35. UDP-N-acetylmuramoyl-L-alanyl-D-glutamate synthetase (UAMAGS), EC 6.3.2.9
   ATP + D-Glutamate + UDP-N-acetylmuramoyl-L-alanine → ADP + H+ + phosphate + UDP-N-acetylmuramoyl-L-alanyl-D-glutamate  (cytosol)
   Genes: ERR2230154.contigs.RAST.CDS.103
   MetaNetX MNXR5205

36. UDP-N-acetylmuramoyl-L-alanyl-D-glutamyl-meso-2,6-diaminopimelate synthetase (UAAGDS), EC 6.3.2.13
   meso-2,6-Diaminoheptanedioate + ATP + UDP-N-acetylmuramoyl-L-alanyl-D-glutamate → ADP + H+ + phosphate + UDP-N-acetylmuramoyl-L-alanyl-D-gamma-glutamyl-meso-2,6-diaminopimelate  (cytosol)
   Genes: ERR2230154.contigs.RAST.CDS.370 or ERR2230154.contigs.RAST.CDS.2854
   MetaNetX MNXR5186

37. UDP-N-acetylmuramoyl-L-alanyl-D-glutamyl-meso-2,6-diaminopimeloyl-D-alanyl-D-alanine synthetase (UGMDDS), EC 6.3.2.15
   D-Alanyl-D-alanine + ATP + UDP-N-acetylmuramoyl-L-alanyl-D-gamma-glutamyl-meso-2,6-diaminopimelate → ADP + H+ + phosphate + UDP-N-acetylmuramoyl-L-alanyl-D-glutamyl-meso-2,6-diaminopimeloyl-D-alanyl-D-alanine  (cytosol)
   MetaNetX MNXR5251

38. Undecaprenyl diphosphate synthase (UDCPDPS), EC 2.5.1.31
   Farnesyl diphosphate + 8 Isopentenyl diphosphate → 8 Diphosphate + Undecaprenyl diphosphate  (cytosol)
   Genes: ERR2230154.contigs.RAST.CDS.2090 or ERR2230154.contigs.RAST.CDS.3567
   MetaNetX MNXR55990

Genes: ERR2230154.contigs.RAST.CDS.2461, ERR2230154.contigs.RAST.CDS.1211, ERR2230154.contigs.RAST.CDS.2964, ERR2230154.contigs.RAST.CDS.1870, ERR2230154.contigs.RAST.CDS.2065, ERR2230154.contigs.RAST.CDS.2852, ERR2230154.contigs.RAST.CDS.3297, ERR2230154.contigs.RAST.CDS.853, ERR2230154.contigs.RAST.CDS.1562, ERR2230154.contigs.RAST.CDS.370, ERR2230154.contigs.RAST.CDS.2854, ERR2230154.contigs.RAST.CDS.3452, ERR2230154.contigs.RAST.CDS.103, ERR2230154.contigs.RAST.CDS.1208, ERR2230154.contigs.RAST.CDS.1471, ERR2230154.contigs.RAST.CDS.2269, ERR2230154.contigs.RAST.CDS.2090, ERR2230154.contigs.RAST.CDS.3567